Biosynthesis of cofactors - Paenibacillus naphthalenovorans (part 1 of 2)
KEGG pathway pnp01240
Organism: Paenibacillus naphthalenovorans (Prokaryotes > Bacteria > Bacilli > Paenibacillus)
The steps and any description are KEGG's general ones. This genome's genes are matched to them by orthology.
Class: Pathway map

## Heme biosynthesis, plants and bacteria, glutamate => heme (module M00121, complete in this genome)
1. L-Glutamate => L-Glutamyl-tRNA(Glu). tRNA(Glu) + L-Glutamate + ATP <=> L-Glutamyl-tRNA(Glu) + Diphosphate + AMP (R05578, EC 6.1.1.17, 6.1.1.24). Catalysed by glutamyl-tRNA synthetase: IJ22_02200; nondiscriminating glutamyl-tRNA synthetase: IJ22_45620.
2. L-Glutamyl-tRNA(Glu) => (S)-4-Amino-5-oxopentanoate. L-Glutamyl-tRNA(Glu) + NADPH + H+ <=> (S)-4-Amino-5-oxopentanoate + tRNA(Glu) + NADP+ (R04109, EC 1.2.1.70). Catalysed by glutamyl-tRNA reductase: IJ22_28940.
3. (S)-4-Amino-5-oxopentanoate => 5-Aminolevulinate. 5-Aminolevulinate <=> (S)-4-Amino-5-oxopentanoate (R02272, EC 5.4.3.8). Catalysed by glutamate-1-semialdehyde 2,1-aminomutase: IJ22_28850, IJ22_38660.
4. 5-Aminolevulinate => Porphobilinogen. 2 5-Aminolevulinate <=> Porphobilinogen + 2 H2O (R00036, EC 4.2.1.24). Catalysed by porphobilinogen synthase: IJ22_28890.
5. Porphobilinogen => Hydroxymethylbilane. 4 Porphobilinogen + H2O <=> Hydroxymethylbilane + 4 Ammonia (R00084, EC 2.5.1.61). Catalysed by hydroxymethylbilane synthase: IJ22_28910.
6. Hydroxymethylbilane => Uroporphyrinogen III. Hydroxymethylbilane <=> Uroporphyrinogen III + H2O (R03165, EC 4.2.1.75). Catalysed by uroporphyrinogen-III synthase: IJ22_31850; uroporphyrinogen III methyltransferase / synthase: IJ22_28900.
7. Uroporphyrinogen III => Coproporphyrinogen III. Uroporphyrinogen III <=> Coproporphyrinogen III + 4 CO2 (R03197, EC 4.1.1.37). Catalysed by uroporphyrinogen decarboxylase: IJ22_28880.
8. Coproporphyrinogen III => Protoporphyrinogen IX. Coproporphyrinogen III + 2 S-Adenosyl-L-methionine <=> Protoporphyrinogen IX + 2 CO2 + 2 L-Methionine + 2 5'-Deoxyadenosine (R06895, EC 1.3.98.3). Catalysed by oxygen-independent coproporphyrinogen III oxidase: IJ22_28190.
9. Protoporphyrinogen IX => Protoporphyrin. Protoporphyrinogen IX + 3 Oxygen <=> Protoporphyrin + 3 Hydrogen peroxide (R03222, EC 1.3.3.4). Catalysed by protoporphyrinogen/coproporphyrinogen III oxidase: IJ22_28860.
10. Protoporphyrin => Heme. Protoporphyrin + Fe2+ <=> Heme + 2 H+ (R00310, EC 4.98.1.1). Catalysed by protoporphyrin/coproporphyrin ferrochelatase: IJ22_24610, IJ22_28870.

## Pimeloyl-ACP biosynthesis, BioC-BioH pathway, malonyl-ACP => pimeloyl-ACP (module M00572, complete in this genome)
1. Malonyl-[acyl-carrier protein] => Malonyl-[acp] methyl ester. S-Adenosyl-L-methionine + Malonyl-[acyl-carrier protein] <=> S-Adenosyl-L-homocysteine + Malonyl-[acp] methyl ester (R09543, EC 2.1.1.197). Catalysed by malonyl-CoA O-methyltransferase: IJ22_38710.
2. Malonyl-[acp] methyl ester => 3-Ketoglutaryl-[acp] methyl ester. Malonyl-[acp] methyl ester + Malonyl-[acyl-carrier protein] <=> 3-Ketoglutaryl-[acp] methyl ester + CO2 + Acyl-carrier protein (R10115, EC 2.3.1.179). Catalysed by 3-oxoacyl-[acyl-carrier-protein] synthase II: IJ22_12180.
3. 3-Ketoglutaryl-[acp] methyl ester => 3-Hydroxyglutaryl-[acp] methyl ester. 3-Ketoglutaryl-[acp] methyl ester + NADPH + H+ <=> 3-Hydroxyglutaryl-[acp] methyl ester + NADP+ (R10116, EC 1.1.1.100). Catalysed by 3-oxoacyl-[acyl-carrier protein] reductase: IJ22_03030, IJ22_07830, IJ22_07960, IJ22_07970, IJ22_11160, IJ22_11560, IJ22_12160, IJ22_13250, IJ22_14130, IJ22_22270, IJ22_26920, IJ22_31960, IJ22_35320, IJ22_36260, IJ22_43640.
4. 3-Hydroxyglutaryl-[acp] methyl ester => Enoylglutaryl-[acp] methyl ester. 3-Hydroxyglutaryl-[acp] methyl ester <=> Enoylglutaryl-[acp] methyl ester + H2O (R10117, EC 4.2.1.59). Catalysed by 3-hydroxyacyl-[acyl-carrier-protein] dehydratase: IJ22_42070.
5. Enoylglutaryl-[acp] methyl ester => Glutaryl-[acp] methyl ester. Enoylglutaryl-[acp] methyl ester + NADPH + H+ <=> Glutaryl-[acp] methyl ester + NADP+ (R10118, EC 1.3.1.10). Catalysed by enoyl-[acyl-carrier protein] reductase I: IJ22_39000.
6. Glutaryl-[acp] methyl ester => 3-Ketopimeloyl-[acp] methyl ester. Glutaryl-[acp] methyl ester + Malonyl-[acyl-carrier protein] <=> 3-Ketopimeloyl-[acp] methyl ester + CO2 + Acyl-carrier protein (R10119, EC 2.3.1.179). Catalysed by 3-oxoacyl-[acyl-carrier-protein] synthase II: IJ22_12180.
7. 3-Ketopimeloyl-[acp] methyl ester => 3-Hydroxypimeloyl-[acp] methyl ester. 3-Ketopimeloyl-[acp] methyl ester + NADPH + H+ <=> 3-Hydroxypimeloyl-[acp] methyl ester + NADP+ (R10120, EC 1.1.1.100). Catalysed by 3-oxoacyl-[acyl-carrier protein] reductase: IJ22_03030, IJ22_07830, IJ22_07960, IJ22_07970, IJ22_11160, IJ22_11560, IJ22_12160, IJ22_13250, IJ22_14130, IJ22_22270, IJ22_26920, IJ22_31960, IJ22_35320, IJ22_36260, IJ22_43640.
8. 3-Hydroxypimeloyl-[acp] methyl ester => Enoylpimeloyl-[acp] methyl ester. 3-Hydroxypimeloyl-[acp] methyl ester <=> Enoylpimeloyl-[acp] methyl ester + H2O (R10121, EC 4.2.1.59). Catalysed by 3-hydroxyacyl-[acyl-carrier-protein] dehydratase: IJ22_42070.
9. Enoylpimeloyl-[acp] methyl ester => Pimeloyl-[acyl-carrier protein] methyl ester. Enoylpimeloyl-[acp] methyl ester + NADPH + H+ <=> Pimeloyl-[acyl-carrier protein] methyl ester + NADP+ (R10122, EC 1.3.1.10). Catalysed by enoyl-[acyl-carrier protein] reductase I: IJ22_39000.
10. Pimeloyl-[acyl-carrier protein] methyl ester => Pimeloyl-[acyl-carrier protein]. Pimeloyl-[acyl-carrier protein] methyl ester + H2O <=> Pimeloyl-[acyl-carrier protein] + Methanol (R09725, EC 3.1.1.85). Catalysed by pimeloyl-[acyl-carrier protein] methyl ester esterase: IJ22_38720.

## Riboflavin biosynthesis, plants and bacteria, GTP => riboflavin/FMN/FAD (module M00125, complete in this genome)
1. GTP => 2,5-Diamino-6-(5-phospho-D-ribosylamino)pyrimidin-4(3H)-one. GTP + 4 H2O <=> Formate + 2,5-Diamino-6-(5-phospho-D-ribosylamino)pyrimidin-4(3H)-one + 2 Orthophosphate (R00425, EC 3.5.4.25). Catalysed by 3,4-dihydroxy 2-butanone 4-phosphate synthase / GTP cyclohydrolase II: IJ22_23670.
2. 2,5-Diamino-6-(5-phospho-D-ribosylamino)pyrimidin-4(3H)-one => 5-Amino-6-(5'-phosphoribosylamino)uracil. 2,5-Diamino-6-(5-phospho-D-ribosylamino)pyrimidin-4(3H)-one + H2O <=> 5-Amino-6-(5'-phosphoribosylamino)uracil + Ammonia (R03459, EC 3.5.4.26). Catalysed by diaminohydroxyphosphoribosylaminopyrimidine deaminase / 5-amino-6-(5-phosphoribosylamino)uracil reductase: IJ22_23690.
3. 5-Amino-6-(5'-phosphoribosylamino)uracil => 5-Amino-6-(5'-phospho-D-ribitylamino)uracil. 5-Amino-6-(5'-phospho-D-ribitylamino)uracil + NADP+ <=> 5-Amino-6-(5'-phosphoribosylamino)uracil + NADPH + H+ (R03458, EC 1.1.1.193). Catalysed by diaminohydroxyphosphoribosylaminopyrimidine deaminase / 5-amino-6-(5-phosphoribosylamino)uracil reductase: IJ22_23690.
4. 5-Amino-6-(5'-phospho-D-ribitylamino)uracil => 5-Amino-6-(1-D-ribitylamino)uracil. 5-Amino-6-(5'-phospho-D-ribitylamino)uracil + H2O <=> 5-Amino-6-(1-D-ribitylamino)uracil + Orthophosphate (R07280, EC 3.1.3.104). Catalysed by 5-amino-6-(5-phospho-D-ribitylamino)uracil phosphatase: IJ22_02920.
5. New starting compound: D-Ribulose 5-phosphate => L-3,4-Dihydroxybutan-2-one 4-phosphate. D-Ribulose 5-phosphate <=> L-3,4-Dihydroxybutan-2-one 4-phosphate + Formate (R07281, EC 4.1.99.12). Catalysed by 3,4-dihydroxy 2-butanone 4-phosphate synthase / GTP cyclohydrolase II: IJ22_23670.
6. 5-Amino-6-(1-D-ribitylamino)uracil + L-3,4-Dihydroxybutan-2-one 4-phosphate => 6,7-Dimethyl-8-(D-ribityl)lumazine. 5-Amino-6-(1-D-ribitylamino)uracil + L-3,4-Dihydroxybutan-2-one 4-phosphate <=> 6,7-Dimethyl-8-(D-ribityl)lumazine + 2 H2O + Orthophosphate (R04457, EC 2.5.1.78). Catalysed by 6,7-dimethyl-8-ribityllumazine synthase: IJ22_23660.
7. 6,7-Dimethyl-8-(D-ribityl)lumazine => Riboflavin. 2 6,7-Dimethyl-8-(D-ribityl)lumazine <=> Riboflavin + 5-Amino-6-(1-D-ribitylamino)uracil (R00066, EC 2.5.1.9). Catalysed by riboflavin synthase: IJ22_23680.
8. Riboflavin => FMN. ATP + Riboflavin <=> ADP + FMN (R00549, EC 2.7.1.26). Catalysed by riboflavin kinase / FMN adenylyltransferase: IJ22_13070.
9. FMN => FAD. ATP + FMN <=> Diphosphate + FAD (R00161, EC 2.7.7.2). Catalysed by riboflavin kinase / FMN adenylyltransferase: IJ22_13070.

## Heme biosynthesis, bacteria, glutamyl-tRNA => coproporphyrin III => heme (module M00926, complete in this genome)
1. L-Glutamyl-tRNA(Glu) => (S)-4-Amino-5-oxopentanoate. Reaction R04109 (IJ22_28940), as in step 2 of module M00121.
2. (S)-4-Amino-5-oxopentanoate => 5-Aminolevulinate. Reaction R02272 (IJ22_28850, IJ22_38660), as in step 3 of module M00121.
3. 5-Aminolevulinate => Porphobilinogen. Reaction R00036 (IJ22_28890), as in step 4 of module M00121.
4. Porphobilinogen => Hydroxymethylbilane. Reaction R00084 (IJ22_28910), as in step 5 of module M00121.
5. Hydroxymethylbilane => Uroporphyrinogen III. Reaction R03165 (IJ22_31850, IJ22_28900), as in step 6 of module M00121.
6. Uroporphyrinogen III => Coproporphyrinogen III. Reaction R03197 (IJ22_28880), as in step 7 of module M00121.
7. Coproporphyrinogen III => Coproporphyrin III. Coproporphyrinogen III + 3 Oxygen <=> Coproporphyrin III + 3 Hydrogen peroxide (R04178, EC 1.3.3.15). Catalysed by protoporphyrinogen/coproporphyrinogen III oxidase: IJ22_28860.
8. Coproporphyrin III => Fe-coproporphyrin III. Fe-coproporphyrin III + 2 H+ <=> Coproporphyrin III + Fe2+ (R11329, EC 4.99.1.9). Catalysed by protoporphyrin/coproporphyrin ferrochelatase: IJ22_24610, IJ22_28870.
9. Fe-coproporphyrin III => Heme. Fe-coproporphyrin III + 2 Hydrogen peroxide <=> Heme + 2 CO2 + 4 H2O (R11522, EC 1.3.98.5). Catalysed by hydrogen peroxide-dependent heme synthase: IJ22_30930.

## Pyrimidine ribonucleotide biosynthesis, UMP => UDP/UTP,CDP/CTP (module M00052, complete in this genome)
1. UMP <=> UDP. ATP + UMP <=> ADP + UDP (R00158, EC 2.7.4.22). Catalysed by uridylate kinase: IJ22_12910.
2. UDP <=> UTP. ATP + UDP <=> ADP + UTP (R00156, EC 2.7.4.6). Catalysed by nucleoside-diphosphate kinase: IJ22_25410.
3. UTP => CTP. ATP + UTP + Ammonia <=> ADP + Orthophosphate + CTP (R00571, EC 6.3.4.2). Catalysed by CTP synthase: IJ22_44670. Alternatively: ATP + UTP + L-Glutamine + H2O <=> ADP + Orthophosphate + CTP + L-Glutamate (R00573, EC 6.3.4.2). Catalysed by CTP synthase: IJ22_44670.
4. CTP <=> CDP. ATP + CDP <=> ADP + CTP (R00570, EC 2.7.4.6). Catalysed by nucleoside-diphosphate kinase: IJ22_25410.

## NAD biosynthesis, aspartate => quinolinate => NAD (module M00115, complete in this genome)
1. L-Aspartate => Iminoaspartate. L-Aspartate + Oxygen <=> Iminoaspartate + Hydrogen peroxide (R00481, EC 1.4.3.16). Catalysed by L-aspartate oxidase: IJ22_45330.
2. Iminoaspartate => Quinolinate. Quinolinate + 2 H2O + Orthophosphate <=> Iminoaspartate + Glycerone phosphate (R04292, EC 2.5.1.72). Catalysed by quinolinate synthase: IJ22_45320.
3. Quinolinate => Nicotinate D-ribonucleotide. Nicotinate D-ribonucleotide + Diphosphate + CO2 <=> Quinolinate + 5-Phospho-alpha-D-ribose 1-diphosphate (R03348, EC 2.4.2.19). Catalysed by nicotinate-nucleotide pyrophosphorylase (carboxylating): IJ22_45340.
4. Nicotinate D-ribonucleotide => Deamino-NAD+. ATP + Nicotinate D-ribonucleotide <=> Diphosphate + Deamino-NAD+ (R03005, EC 2.7.7.18). Catalysed by nicotinate-nucleotide adenylyltransferase: IJ22_08700.
5. Deamino-NAD+ => NAD+. ATP + Deamino-NAD+ + Ammonia <=> AMP + Diphosphate + NAD+ (R00189, EC 6.3.1.5). Catalysed by NAD+ synthase: IJ22_39260.

## Pantothenate biosynthesis, valine/L-aspartate => pantothenate (module M00119, complete in this genome)
1. L-Valine <=> 3-Methyl-2-oxobutanoic acid. L-Valine + 2-Oxoglutarate <=> 3-Methyl-2-oxobutanoic acid + L-Glutamate (R01214, EC 2.6.1.42). Catalysed by branched-chain amino acid aminotransferase: IJ22_28490.
2. 3-Methyl-2-oxobutanoic acid => 2-Dehydropantoate. 5,10-Methylenetetrahydrofolate + 3-Methyl-2-oxobutanoic acid + H2O <=> Tetrahydrofolate + 2-Dehydropantoate (R01226, EC 2.1.2.11). Catalysed by 3-methyl-2-oxobutanoate hydroxymethyltransferase: IJ22_22640.
3. 2-Dehydropantoate => (R)-Pantoate. (R)-Pantoate + NADP+ <=> 2-Dehydropantoate + NADPH + H+ (R02472, EC 1.1.1.169). Catalysed by 2-dehydropantoate 2-reductase: IJ22_09720, IJ22_51470.
4. New starting compound: L-Aspartate => beta-Alanine. L-Aspartate <=> beta-Alanine + CO2 (R00489, EC 4.1.1.11). Catalysed by aspartate 1-decarboxylase: IJ22_22620.
5. (R)-Pantoate + beta-Alanine => Pantothenate. ATP + (R)-Pantoate + beta-Alanine <=> AMP + Diphosphate + Pantothenate (R02473, EC 6.3.2.1). Catalysed by pantoate--beta-alanine ligase: IJ22_22630.

## Coenzyme A biosynthesis, pantothenate => CoA (module M00120, complete in this genome)
1. Pantothenate => D-4'-Phosphopantothenate. ATP + Pantothenate <=> ADP + D-4'-Phosphopantothenate (R03018, EC 2.7.1.33). Catalysed by type III pantothenate kinase: IJ22_45350.
2. D-4'-Phosphopantothenate => (R)-4'-Phosphopantothenoyl-L-cysteine. CTP + D-4'-Phosphopantothenate + L-Cysteine <=> CMP + Diphosphate + (R)-4'-Phosphopantothenoyl-L-cysteine (R04231, EC 6.3.2.5). Catalysed by phosphopantothenoylcysteine decarboxylase / phosphopantothenate---cysteine ligase: IJ22_11780.
3. (R)-4'-Phosphopantothenoyl-L-cysteine => Pantetheine 4'-phosphate. (R)-4'-Phosphopantothenoyl-L-cysteine <=> Pantetheine 4'-phosphate + CO2 (R03269, EC 4.1.1.36). Catalysed by phosphopantothenoylcysteine decarboxylase / phosphopantothenate---cysteine ligase: IJ22_11780.
4. Pantetheine 4'-phosphate => Dephospho-CoA. ATP + Pantetheine 4'-phosphate <=> Diphosphate + Dephospho-CoA (R03035, EC 2.7.7.3). Catalysed by pantetheine-phosphate adenylyltransferase: IJ22_12060.
5. Dephospho-CoA => CoA. ATP + Dephospho-CoA <=> ADP + CoA (R00130, EC 2.7.1.24). Catalysed by dephospho-CoA kinase: IJ22_05030.

## Biotin biosynthesis, pimeloyl-ACP/CoA => biotin (module M00123, complete in this genome)
1. Pimeloyl-[acyl-carrier protein] => 8-Amino-7-oxononanoate. Pimeloyl-[acyl-carrier protein] + L-Alanine <=> 8-Amino-7-oxononanoate + Acyl-carrier protein + CO2 (R10124, EC 2.3.1.47). Catalysed by 8-amino-7-oxononanoate synthase: IJ22_38730.
2. New starting compound: Pimeloyl-CoA => 8-Amino-7-oxononanoate. Pimeloyl-CoA + L-Alanine <=> 8-Amino-7-oxononanoate + CoA + CO2 (R03210, EC 2.3.1.47). Catalysed by 8-amino-7-oxononanoate synthase: IJ22_38730.
3. 8-Amino-7-oxononanoate => 7,8-Diaminononanoate. S-Adenosyl-L-methionine + 8-Amino-7-oxononanoate <=> S-Adenosyl-4-methylthio-2-oxobutanoate + 7,8-Diaminononanoate (R03231, EC 2.6.1.62). Catalysed by adenosylmethionine---8-amino-7-oxononanoate aminotransferase: IJ22_39240.
4. 7,8-Diaminononanoate => Dethiobiotin. ATP + 7,8-Diaminononanoate + CO2 <=> ADP + Orthophosphate + Dethiobiotin (R03182, EC 6.3.3.3). Catalysed by dethiobiotin synthetase: IJ22_38750.
5. Dethiobiotin => Biotin. Dethiobiotin + Sulfur donor + 2 S-Adenosyl-L-methionine + 2 e- + 2 H+ <=> Biotin + 2 L-Methionine + 2 5'-Deoxyadenosine (R01078, EC 2.8.1.6). Catalysed by biotin synthase: IJ22_38740.

## Molybdenum cofactor biosynthesis, GTP => molybdenum cofactor (module M00880, complete in this genome)
1. GTP => (8S)-3',8-Cyclo-7,8-dihydroguanosine 5'-triphosphate. GTP + S-Adenosyl-L-methionine + Reduced acceptor <=> (8S)-3',8-Cyclo-7,8-dihydroguanosine 5'-triphosphate + 5'-Deoxyadenosine + L-Methionine + Acceptor (R09394, EC 4.1.99.22). Catalysed by GTP 3',8-cyclase: IJ22_26170, IJ22_36340.
2. (8S)-3',8-Cyclo-7,8-dihydroguanosine 5'-triphosphate => Precursor Z. (8S)-3',8-Cyclo-7,8-dihydroguanosine 5'-triphosphate + H2O <=> Precursor Z + Diphosphate (R11372, EC 4.6.1.17). Catalysed by cyclic pyranopterin monophosphate synthase: IJ22_38490.
3. Precursor Z => Molybdopterin. Precursor Z + 2 Thiocarboxy-[sulfur-carrier protein] <=> Molybdopterin + 2 Sulfur-carrier protein (R09395, EC 2.8.1.12). Catalysed by MoaE-MoaD fusion protein: IJ22_04370.
4. Molybdopterin => Adenylated molybdopterin. ATP + Molybdopterin <=> Diphosphate + Adenylated molybdopterin (R09726, EC 2.7.7.75). Catalysed by molybdopterin adenylyltransferase: IJ22_38480.
5. Adenylated molybdopterin => Molybdoenzyme molybdenum cofactor. Adenylated molybdopterin + Molybdate <=> Molybdoenzyme molybdenum cofactor + AMP + H2O (R09735, EC 2.10.1.1). Catalysed by molybdopterin molybdotransferase: IJ22_26180, IJ22_26190, IJ22_34460, IJ22_36330.

## Adenine ribonucleotide biosynthesis, IMP => ADP,ATP (module M00049, complete in this genome)
1. IMP => N6-(1,2-Dicarboxyethyl)-AMP. GTP + IMP + L-Aspartate <=> GDP + Orthophosphate + N6-(1,2-Dicarboxyethyl)-AMP (R01135, EC 6.3.4.4). Catalysed by adenylosuccinate synthase: IJ22_43160.
2. N6-(1,2-Dicarboxyethyl)-AMP => AMP. N6-(1,2-Dicarboxyethyl)-AMP <=> Fumarate + AMP (R01083, EC 4.3.2.2). Catalysed by adenylosuccinate lyase: IJ22_50550.
3. AMP => ADP. ATP + AMP <=> 2 ADP (R00127, EC 2.7.4.3). Catalysed by adenylate kinase: IJ22_46040.
4. ADP => ATP. ATP + NDP <=> ADP + Nucleoside triphosphate (R00331, EC 2.7.4.6). Catalysed by nucleoside-diphosphate kinase: IJ22_25410.

## Lipoic acid biosynthesis, animals and bacteria, octanoyl-ACP => dihydrolipoyl-H => dihydrolipoyl-E2 (module M00883, complete in this genome)
1. Octanoyl-[acp] => [Glycine cleavage system H]-N6-octanoyl-L-lysine. Octanoyl-[acp] + Glycine cleavage system H <=> [Glycine cleavage system H]-N6-octanoyl-L-lysine + Acyl-carrier protein (R12428, EC 2.3.1.181). Catalysed by lipoyl(octanoyl) transferase: IJ22_07100.
2. [Glycine cleavage system H]-N6-octanoyl-L-lysine => Dihydrolipoylprotein. [Glycine cleavage system H]-N6-octanoyl-L-lysine + [Fe-S] cluster scaffold protein carrying a [4Fe-4S]2+ cluster + 2 S-Adenosyl-L-methionine + 2 Reduced [2Fe-2S] ferredoxin + 8 H+ <=> Dihydrolipoylprotein + [Fe-S] cluster scaffold protein + 2 Hydrogen sulfide + 4 Fe2+ + 2 L-Methionine + 2 5'-Deoxyadenosine + 2 Oxidized [2Fe-2S] ferredoxin (R12424, EC 2.8.1.8). Catalysed by lipoyl synthase: IJ22_32580.
3. Dihydrolipoylprotein => Enzyme N6-(dihydrolipoyl)lysine. Dihydrolipoylprotein + Lipoyl-carrier protein E2 <=> Glycine cleavage system H + Enzyme N6-(dihydrolipoyl)lysine (R12432, EC 2.3.1.204). Catalysed by lipoyl-[GcvH]:protein N-lipoyltransferase: IJ22_27700.

## Cobalamin biosynthesis, anaerobic, uroporphyrinogen III => sirohydrochlorin => cobyrinate a,c-diamide (module M00924, partly present)
1. Uroporphyrinogen III => Precorrin 2. 2 S-Adenosyl-L-methionine + Uroporphyrinogen III <=> 2 S-Adenosyl-L-homocysteine + Precorrin 2 (R03194, EC 2.1.1.107). Catalysed by uroporphyrinogen III methyltransferase / synthase: IJ22_28900.
2. Precorrin 2 => Sirohydrochlorin. Precorrin 2 + NAD+ <=> Sirohydrochlorin + NADH + H+ (R03947, EC 1.3.1.76). Catalysed by precorrin-2 dehydrogenase: IJ22_28920.
3. Sirohydrochlorin => Cobalt-sirohydrochlorin. Sirohydrochlorin + Cobalt ion <=> Cobalt-sirohydrochlorin + 2 H+ (R05807, EC 4.99.1.3). Catalysed by sirohydrochlorin cobaltochelatase: IJ22_31640.
4. Cobalt-sirohydrochlorin => Cobalt-factor III. Cobalt-sirohydrochlorin + S-Adenosyl-L-methionine <=> Cobalt-factor III + S-Adenosyl-L-homocysteine (R05808, EC 2.1.1.151). Catalysed by precorrin-2/cobalt-factor-2 C20-methyltransferase: IJ22_31590.
5. Cobalt-factor III => Cobalt-precorrin 4. S-Adenosyl-L-methionine + Cobalt-factor III + Reduced acceptor <=> S-Adenosyl-L-homocysteine + Cobalt-precorrin 4 + Acceptor (R11580, EC 2.1.1.272). Catalysed by cobalt-factor III methyltransferase: IJ22_31650.
6. Cobalt-precorrin 4 => Cobalt-precorrin 5A. Cobalt-precorrin 4 + S-Adenosyl-L-methionine <=> Cobalt-precorrin 5A + S-Adenosyl-L-homocysteine (R05810, EC 2.1.1.271). Catalysed by precorrin-4/cobalt-precorrin-4 C11-methyltransferase: IJ22_31580.
7. Cobalt-precorrin 5A => Cobalt-precorrin 5B. Cobalt-precorrin 5A + H2O <=> Cobalt-precorrin 5B + Acetaldehyde (R07772, EC 3.7.1.12). Catalysed by cobalt-precorrin 5A hydrolase: IJ22_31570.
8. Cobalt-precorrin 5B => Cobalt-precorrin 6. Cobalt-precorrin 5B + S-Adenosyl-L-methionine <=> Cobalt-precorrin 6 + S-Adenosyl-L-homocysteine (R07773, EC 2.1.1.195). Catalysed by cobalt-precorrin-5B (C1)-methyltransferase: IJ22_31610.
9. Cobalt-precorrin 6 => Cobalt-dihydro-precorrin 6. Cobalt-precorrin 6 + NADH + H+ <=> Cobalt-dihydro-precorrin 6 + NAD+ (R05812, EC 1.3.1.106). Catalysed by precorrin-6A/cobalt-precorrin-6A reductase: IJ22_31630.
10. Cobalt-dihydro-precorrin 6 => Cobalt-precorrin 7. Cobalt-dihydro-precorrin 6 + S-Adenosyl-L-methionine <=> Cobalt-precorrin 7 + S-Adenosyl-L-homocysteine + CO2 (R07774, EC 2.1.1.196). Catalysed by precorrin-6B C5,15-methyltransferase / cobalt-precorrin-6B C5,C15-methyltransferase: IJ22_31600.
11. Cobalt-precorrin 7 => Cobalt-precorrin 8. Cobalt-precorrin 7 + S-Adenosyl-L-methionine <=> Cobalt-precorrin 8 + S-Adenosyl-L-homocysteine (R07775, EC 2.1.1.289). Catalysed by precorrin-6B C5,15-methyltransferase / cobalt-precorrin-6B C5,C15-methyltransferase: IJ22_31600.
12. Cobalt-precorrin 8 <=> Cobyrinate (R05814, EC 5.4.99.60). Catalysed by precorrin-8X/cobalt-precorrin-8 methylmutase: IJ22_31620.
13. Cobyrinate => Cob(II)yrinate a,c diamide. Cobyrinate + 2 L-Glutamine + 2 ATP + 2 H2O <=> Cob(II)yrinate a,c diamide + 2 L-Glutamate + 2 ADP + 2 Orthophosphate (R05815, EC 6.3.5.11). Catalysed by cobyrinic acid a,c-diamide synthase: IJ22_31560.

## Cobalamin biosynthesis, cobyrinate a,c-diamide => cobalamin (module M00122, partly present)
1. Cob(II)yrinate a,c diamide => Adenosyl cobyrinate a,c diamide. 2 ATP + 2 Cob(II)yrinate a,c diamide + [Reduced NADPH---hemoprotein reductase] <=> 2 Triphosphate + 2 Adenosyl cobyrinate a,c diamide + [Oxidized NADPH---hemoprotein reductase] (R12184, EC 2.5.1.17). Catalysed by cob(I)alamin adenosyltransferase: IJ22_31260.
2. Adenosyl cobyrinate a,c diamide => Adenosyl cobyrinate hexaamide. Reaction R05225. No gene is listed for this step.
3. Adenosyl cobyrinate hexaamide => Adenosyl cobinamide. ATP + Adenosyl cobyrinate hexaamide + (R)-1-Aminopropan-2-ol <=> ADP + Orthophosphate + Adenosyl cobinamide (R07302, EC 6.3.1.10). Catalysed by adenosylcobinamide-phosphate synthase: IJ22_31290.
4. Adenosyl cobinamide => Adenosyl cobinamide phosphate. Adenosyl cobinamide + ATP <=> Adenosyl cobinamide phosphate + ADP (R05221, EC 2.7.1.156). Catalysed by adenosylcobinamide kinase / adenosylcobinamide-phosphate guanylyltransferase: IJ22_31300. Alternatively: Adenosyl cobinamide + GTP <=> Adenosyl cobinamide phosphate + GDP (R06558, EC 2.7.1.156). Catalysed by adenosylcobinamide kinase / adenosylcobinamide-phosphate guanylyltransferase: IJ22_31300.
